AGORA 1.03 Bacteroides fragilis YCH46: Pentose and glucuronate interconversions
Organism: Bacteroides fragilis YCH46
10 reactions and 14 genes.

reaction | equation | compartment | EC | gene rule | PMID
A5PISO: arabinose-5-phosphate isomerase | D-ribulose 5-phosphate(2-) ⇌ D-Arabinose 5-phosphate | cytosol | 5.3.1.13 | 6666666.58861.peg.224 | -
ABTOXy: L-arabinitol:NADP oxidoreductase | L-arabinitol + NADP+ ⇌ L-arabinose + H+ + NADPH | cytosol | - | 6666666.58861.peg.1604 | -
GUI1: glucuronate isomerase (D-glucuronate) | D-glucuronate ⇌ D-Fructuronate | cytosol | 5.3.1.12 | 6666666.58861.peg.2363 | -
MANAO: Mannonate oxidoreductase | D-Mannonate + NAD+ ⇌ D-Fructuronate + H+ + NADH | cytosol | 1.1.1.57 | 6666666.58861.peg.230 | -
GUI2: glucuronate isomerase (D-galacturonate) | D-Galacturonate ⇌ D-Tagaturonate | cytosol | 5.3.1.12 | 6666666.58861.peg.2363 | -
MNNH: D-mannonate hydrolyase | D-Mannonate → 2-Dehydro-3-deoxy-D-gluconate + H2O | cytosol | 4.2.1.8 | 6666666.58861.peg.229 | -
DDGLK: 2-dehydro-3-deoxygluconokinase | 2-Dehydro-3-deoxy-D-gluconate + ATP → 2-Dehydro-3-deoxy-D-gluconate 6-phosphate + ADP + H+ | cytosol | 2.7.1.178, 2.7.1.45 | 6666666.58861.peg.2783 | -
RB5PE: L-ribulose-5-phosphate 3-epimerase | L-Ribulose 5-phosphate ⇌ L-Xylulose 5-phosphate | cytosol | - | 295405.11.peg.3746 | -
UDPGDr: UDPglucoseNAD+ oxidoreductase | H2O + 2 NAD+ + UDPglucose ⇌ 3 H+ + 2 NADH + UDP-D-glucuronate | cytosol | - | 6666666.58861.peg.1905 or 6666666.58861.peg.4653 or 6666666.58861.peg.4054 or 6666666.58861.peg.2367 or 6666666.58861.peg.1153 or 6666666.58861.peg.1502 | -
XYLI1: xylose isomerase | aldehydo-D-xylose ⇌ D-xylulose | cytosol | 5.3.1.5 | 6666666.58861.peg.2332 | -

Genes: 6666666.58861.peg.224, 6666666.58861.peg.1604, 6666666.58861.peg.2783, 6666666.58861.peg.2363, 6666666.58861.peg.230, 6666666.58861.peg.229, 295405.11.peg.3746, 6666666.58861.peg.1905, 6666666.58861.peg.4653, 6666666.58861.peg.4054, 6666666.58861.peg.2367, 6666666.58861.peg.1153, 6666666.58861.peg.1502, 6666666.58861.peg.2332